Pathway: Bacterial secretion system - Acetivibrio thermocellus DSM 1313
KEGG pathway ctx03070
Organism: Acetivibrio thermocellus DSM 1313 (Prokaryotes > Bacteria > Clostridia > Acetivibrio)
The steps and any description are KEGG's general ones. This genome's genes are matched to them by orthology.
Class: Environmental Information Processing > Membrane transport

## Genes
* Clo1313_1314: protein-export membrane protein SecD [K03072]
* Clo1313_1315: protein-export membrane protein SecF [K03074]
* Clo1313_0307: preprotein translocase, SecE subunit [K03073]
* Clo1313_2089: preprotein translocase, SecG subunit [K03075]
* Clo1313_0465: preprotein translocase, SecY subunit [K03076]
* Clo1313_1259: preprotein translocase, YajC subunit [K03210]
* Clo1313_3030: membrane protein insertase, YidC/Oxa1 family [K03217]
* Clo1313_0863: preprotein translocase, SecA subunit [K03070; EC 7.4.2.8]
* Clo1313_1291: signal recognition particle-docking protein FtsY [K03110]
* Clo1313_1452: signal recognition particle protein [K03106; EC 3.6.5.4]
